# Cardiolipin Biosynthesis CL(16:1(9Z)/18:2(9Z,12Z)/22:5(4Z,7Z,10Z,13Z,16Z)/18:2(9Z,12Z)) (SMP0069210, PW070223)

Organism: Mus musculus
Category: Metabolic

## Description
Cardiolipin (CL) is an important component of the inner mitochondrial membrane where it constitutes about 20% of the total lipid composition. It is essential for the optimal function of numerous enzymes that are involved in mitochondrial energy metabolism (Wikipedia). Cardiolipin biosynthesis occurs mainly in the mitochondria, but there also exists an alternative synthesis route for CDP-diacylglycerol that takes place in the endoplasmic reticulum. This second route may supplement this pathway. All membrane-localized enzymes are coloured dark green in the image. First, dihydroxyacetone phosphate (or glycerone phosphate) from glycolysis is used by the cytosolic enzyme glycerol-3-phosphate dehydrogenase [NAD(+)] to synthesize sn-glycerol 3-phosphate. Second, the mitochondrial outer membrane enzyme glycerol-3-phosphate acyltransferase esterifies an acyl-group to the sn-1 position of sn-glycerol 3-phosphate to form 1-acyl-sn-glycerol 3-phosphate (lysophosphatidic acid or LPA). Third, the enzyme 1-acyl-sn-glycerol-3-phosphate acyltransferase converts LPA into phosphatidic acid (PA or 1,2-diacyl-sn-glycerol 3-phosphate) by esterifying an acyl-group to the sn-2 position of the glycerol backbone. PA is then transferred to the inner mitochondrial membrane to continue cardiolipin synthesis. Fourth, magnesium-dependent phosphatidate cytidylyltransferase catalyzes the conversion of PA into CDP-diacylglycerol. Fifth, CDP-diacylglycerol--glycerol-3-phosphate 3-phosphatidyltransferase synthesizes phosphatidylglycerophosphate (PGP). Sixth, phosphatidylglycerophosphatase and protein-tyrosine phosphatase dephosphorylates PGP to form phosphatidylglycerol (PG). Last, cardiolipin synthase catalyzes the synthesis of cardiolipin by transferring a phosphatidyl group from a second CDP-diacylglycerol to PG. It requires a divalent metal cation cofactor.

## Reactions and transport
1. NADH + Dihydroxyacetone phosphate + Hydrogen Ion => NAD + Glycerol 3-phosphate; catalysed by Glycerol-3-phosphate dehydrogenase [NAD(+)], cytoplasmic (Gpd1)
2. Palmitoleyl-CoA + Glycerol 3-phosphate => Coenzyme A + LPA(16:1(9Z)/0:0); catalysed by Glycerol-3-phosphate acyltransferase 1, mitochondrial (Gpam)
3. Linoleoyl-CoA + LPA(16:1(9Z)/0:0) => Coenzyme A + PA(16:1(9Z)/18:2(9Z,12Z)); catalysed by 1-acyl-sn-glycerol-3-phosphate acyltransferase epsilon (Agpat5)
4. Transport: PA(16:1(9Z)/18:2(9Z,12Z)) [Mitochondrial Outer Membrane] => PA(16:1(9Z)/18:2(9Z,12Z)) [Mitochondrial Inner Membrane]
5. PA(16:1(9Z)/18:2(9Z,12Z)) + Cytidine triphosphate => Pyrophosphate + CDP-DG(16:1(9Z)/18:2(9Z,12Z)); catalysed by Phosphatidate cytidylyltransferase 2 (Cds2); EC 2.7.7.41
6. CDP-DG(16:1(9Z)/18:2(9Z,12Z)) + Glycerol 3-phosphate => Cytidine monophosphate + PGP(16:1(9Z)/18:2(9Z,12Z)); catalysed by CDP-diacylglycerol--glycerol-3-phosphate 3-phosphatidyltransferase, mitochondrial (Pgs1); EC 2.7.8.5
7. Water + PGP(16:1(9Z)/18:2(9Z,12Z)) => PG(16:1(9Z)/18:2(9Z,12Z)) + Phosphate; catalysed by Phosphatidylglycerophosphatase and protein-tyrosine phosphatase 1 (Ptpmt1)
8. PG(16:1(9Z)/18:2(9Z,12Z)) + CDP-DG(22:5(4Z,7Z,10Z,13Z,16Z)/18:2(9Z,12Z)) => Cytidine monophosphate + CL(16:1(9Z)/18:2(9Z,12Z)/22:5(4Z,7Z,10Z,13Z,16Z)/18:2(9Z,12Z)); catalysed by Cardiolipin synthase (CMP-forming) (Crls1)

## Linked pathways
Glycolysis via Dihydroxyacetone phosphate

## Proteins
Glycerol-3-phosphate acyltransferase 1, mitochondrial (Gpam, Q61586); Phosphatidylglycerophosphatase and protein-tyrosine phosphatase 1 (Ptpmt1, Q66GT5); CDP-diacylglycerol--glycerol-3-phosphate 3-phosphatidyltransferase, mitochondrial (Pgs1, Q8BHF7); Phosphatidate cytidylyltransferase 2 (Cds2, Q99L43); 1-acyl-sn-glycerol-3-phosphate acyltransferase epsilon (Agpat5, Q9D1E8); Cardiolipin synthase (CMP-forming) (Crls1, Q80ZM8); Glycerol-3-phosphate dehydrogenase [NAD(+)], cytoplasmic (Gpd1, P13707)

## Metabolites
CDP-DG(16:1(9Z)/18:2(9Z,12Z)); CDP-DG(22:5(4Z,7Z,10Z,13Z,16Z)/18:2(9Z,12Z)); CL(16:1(9Z)/18:2(9Z,12Z)/22:5(4Z,7Z,10Z,13Z,16Z)/18:2(9Z,12Z)); Coenzyme A; Cytidine monophosphate; Cytidine triphosphate; Dihydroxyacetone phosphate; Glycerol 3-phosphate; Hydrogen Ion; LPA(16:1(9Z)/0:0); Linoleoyl-CoA; NAD; NADH; PA(16:1(9Z)/18:2(9Z,12Z)); PG(16:1(9Z)/18:2(9Z,12Z)); PGP(16:1(9Z)/18:2(9Z,12Z)); Palmitoleyl-CoA; Phosphate; Pyrophosphate; Water